One subsystem of iJO1366_ENGINEERED (hscotthinton/COBRApy-based_Metabolic_Modeling_Course), a genome-scale metabolic model of Escherichia coli str. K-12 substr. MG1655: 9 reactions and 10 genes.

1. Glycolaldehyde dehydrogenase, EC 1.2.1.21
   Glycolaldehyde + Nicotinamide adenine dinucleotide + H2O → Nicotinamide adenine dinucleotide - reduced + 2 H+ + Glycolate  (cytoplasm)
   Genes: aldA [b1415]

2. Aminomethyltransferase, EC 2.1.2.10
   H+ + 5-Formyltetrahydrofolate → 5,10-Methenyltetrahydrofolate + H2O  (cytoplasm)
   Genes: fau [b2912]

3. methenyltetrahydrofolate cyclohydrolase, EC 1.5.1.15, 3.5.4.9
   5,10-Methenyltetrahydrofolate + H2O ⇌ 10-Formyltetrahydrofolate + H+  (cytoplasm)
   Genes: folD [b0529]

4. formyltetrahydrofolate deformylase, EC 3.5.1.10
   10-Formyltetrahydrofolate + H2O → 5,6,7,8-Tetrahydrofolate + H+ + Formate  (cytoplasm)
   Genes: purU [b1232]

5. formate-tetrahydrofolate ligase, EC 6.3.4.3
   Formate + ATP + 5,6,7,8-Tetrahydrofolate → Phosphate + ADP + 10-Formyltetrahydrofolate  (cytoplasm)

6. Glycine Cleavage System, EC 1.4.4.2, 1.8.1.4, 2.1.2.10
   Glycine + Nicotinamide adenine dinucleotide + 5,6,7,8-Tetrahydrofolate → CO2 + Nicotinamide adenine dinucleotide - reduced + 5,10-Methylenetetrahydrofolate + Ammonium  (cytoplasm)
   Genes: gcvH [b2904] and gcvP [b2903] and gcvT [b2905] and lpd [b0116]

7. methylenetetrahydrofolate dehydrogenase (NADP), EC 1.5.1.5
   5,10-Methylenetetrahydrofolate + Nicotinamide adenine dinucleotide phosphate ⇌ Nicotinamide adenine dinucleotide phosphate - reduced + 5,10-Methenyltetrahydrofolate  (cytoplasm)
   Genes: folD [b0529]

8. Tetrahydrofolate aminomethyltransferase, EC 2.1.2.10
   5,10-Methenyltetrahydrofolate + H2O → 5-Formyltetrahydrofolate + H+  (cytoplasm)
   Genes: glyA [b2551]

9. 5,10-methylenetetrahydrofolate reductase (NADH), EC 1.5.1.20
   Nicotinamide adenine dinucleotide - reduced + 2 H+ + 5,10-Methylenetetrahydrofolate → 5-Methyltetrahydrofolate + Nicotinamide adenine dinucleotide  (cytoplasm)
   Genes: metF [b3941]

Genes: fau, purU, aldA, gcvH, gcvP, gcvT, lpd, folD, metF, glyA

Subsystem: Folate Metabolism